One subsystem of Lactobacillus sp. FMNP02 (Tjmoutinho/Lactobacillus), a genome-scale metabolic model of Lactobacillus sp. FMNP02: 6 reactions and 1 gene.
The model file names no subsystems; reactions are grouped by the subsystem or pathway that their identifiers have in BiGG, VMH, KEGG or MetaCyc, so a group may be only a fragment of its pathway.

- Acetyl-CoA + Hexanoyl-CoA <=> CoA + 3-Oxooctanoyl-CoA in the cytosol. Hexanoyl-CoA:acetyl-CoA C-acyltransferase (EC 2.3.1.16), encoded by 1590063_._3_._peg_._1012.
- Acetyl-CoA + Octanoyl-CoA <=> CoA + 3-Oxodecanoyl-CoA in the cytosol. Octanoyl-CoA:acetyl-CoA C-acyltransferase (EC 2.3.1.16), encoded by 1590063_._3_._peg_._1012.
- Acetyl-CoA + Myristoyl-CoA <=> CoA + 3-Oxopalmitoyl-CoA in the cytosol. myristoyl-CoA:acetylCoA C-myristoyltransferase (EC 2.3.1.155, 2.3.1.16), encoded by 1590063_._3_._peg_._1012.
- Acetyl-CoA + Decanoyl-CoA <=> CoA + 3-Oxododecanoyl-CoA in the cytosol. Decanoyl-CoA:acetyl-CoA C-acyltransferase (EC 2.3.1.16), encoded by 1590063_._3_._peg_._1012.
- Acetyl-CoA + Butyryl-CoA <=> CoA + 3-Oxohexanoyl-CoA in the cytosol. butanoyl-CoA:acetyl-CoA C-butanoyltransferase (EC 2.3.1.16, 2.3.1.9), encoded by 1590063_._3_._peg_._1012 or 1590063_._3_._peg_._1012.
- Acetyl-CoA + Lauroyl-CoA <=> CoA + 3-Oxotetradecanoyl-CoA in the cytosol. Lauroyl-CoA:acetyl-CoA C-acyltransferase (EC 2.3.1.16), encoded by 1590063_._3_._peg_._1012.

Subsystem: Fatty acid elongation